MetaCyc:TCA cycle variation V (plant) in an organism or community that the file does not name
Subsystem of Model Exported from COBRA Toolbox (emilpaulitz/PCM), a genome-scale metabolic model of an organism or community that the file does not name. It holds 10 reactions and 2 genes.

1. 2-oxoglutarate:NAD+ 2-oxidoreductase (CoA-succinylating);, EC 1.2.1.105
   alpha-Ketoglutarate, 2-Oxoglutarate + CoA + NAD+ + 0.447034 prot_standard => NADH + Succinyl-CoA + CO2, carbon dioxide  (chloroplast)
   Note: Evidence and GPR from Uniprot or BRENDA

2. pyruvate:NAD+ 2-oxidoreductase (CoA-acetylating);, EC 1.2.1.104
   Pyruvate + CoA + NAD+ + 0.447034 prot_standard => NADH + [FA0705] CoA 2:0 [Acetyl coenzyme A] + CO2, carbon dioxide  (chloroplast)
   Note: Imported from aragem model, gpr from Uniprot

3. acetyl-CoA:oxaloacetate C-acetyltransferase (thioester-hydrolysing), EC 2.3.3.1, 2.3.3.3, 2.3.3.5, 2.3.3.16
   H2O, water + [FA0705] CoA 2:0 [Acetyl coenzyme A] + Oxaloacetate + 0.447034 prot_standard => H+, proton + Citrate + CoA  (chloroplast)

4. (S)-malate:NAD+ oxidoreductase (reversible), EC 1.1.1.37
   NADH + Oxaloacetate + H+, proton + 0.0021426 prot_G00735 => Malate + NAD+  (chloroplast)
   Genes: ATTanz_1_3G43450

5. (S)-malate:NAD+ oxidoreductase (decarboxylating), EC 1.1.1.38, 1.1.1.39
   Malate + NAD+ + 0.447034 prot_standard => NADH + Pyruvate + CO2, carbon dioxide  (chloroplast)
   Note: Imported from aragem model, gpr from Uniprot

6. (S)-malate:NAD+ oxidoreductase, EC 1.1.1.37
   Malate + NAD+ + 0.00206286 prot_G00735 => NADH + Oxaloacetate + H+, proton  (chloroplast)
   Genes: ATTanz_1_3G43450

7. (S)-malate hydro-lyase (fumarate-forming), EC 4.2.1.2
   Malate + 0.447034 prot_standard => H2O, water + Fumarate  (chloroplast)
   Note: Imported from aragem model, gpr from Uniprot

8. (S)-malate hydro-lyase (fumarate-forming) (reversible), EC 4.2.1.2
   H2O, water + Fumarate + 0.447034 prot_standard => Malate  (chloroplast)
   Note: Imported from aragem model, gpr from Uniprot

9. citrate hydro-lyase (cis-aconitate-forming) (reversible), EC 4.2.1.3
   H2O, water + cis-Aconitate + 4.82153 prot_G00540 => Citrate  (chloroplast)
   Genes: ATTanz_1_2G13900

10. citrate hydro-lyase (cis-aconitate-forming), EC 4.2.1.3
   Citrate + 4.73056 prot_G00540 => H2O, water + cis-Aconitate  (chloroplast)
   Genes: ATTanz_1_2G13900